A KEGG organism pathway
Organism: Salmonella enterica subsp. enterica serovar Choleraesuis (Prokaryotes > Bacteria > Enterobacteria > Salmonella)
The steps and any description are KEGG's general ones. This genome's genes are matched to them by orthology.

Reaction sequence 1:
1. D-Erythrose 4-phosphate <=> 4-Phospho-D-erythronate. D-Erythrose 4-phosphate + NAD+ + H2O <=> 4-Phospho-D-erythronate + NADH + H+ (R01825, EC 1.2.1.72). Catalysed by D-erythrose 4-phosphate dehydrogenase: epd (SCH_3012).
2. 4-Phospho-D-erythronate <=> 2-Oxo-3-hydroxy-4-phosphobutanoate. 4-Phospho-D-erythronate + NAD+ <=> 2-Oxo-3-hydroxy-4-phosphobutanoate + NADH + H+ (R04210, EC 1.1.1.290). Catalysed by erythronate-4-phosphate dehydrogenase: pdxB (SCH_2372).
3. 2-Oxo-3-hydroxy-4-phosphobutanoate <=> O-Phospho-4-hydroxy-L-threonine. O-Phospho-4-hydroxy-L-threonine + 2-Oxoglutarate <=> 2-Oxo-3-hydroxy-4-phosphobutanoate + L-Glutamate (R05085, EC 2.6.1.52). Catalysed by phosphoserine aminotransferase: serC (SCH_0931).
4. O-Phospho-4-hydroxy-L-threonine => 2-Amino-3-oxo-4-phosphonooxybutyrate. O-Phospho-4-hydroxy-L-threonine + NAD+ <=> 2-Amino-3-oxo-4-phosphonooxybutyrate + NADH + H+ (R05681, EC 1.1.1.262). Catalysed by 4-hydroxythreonine-4-phosphate dehydrogenase: pdxA (SCH_0086).
5. 2-Amino-3-oxo-4-phosphonooxybutyrate => 3-Amino-2-oxopropyl phosphate. 2-Amino-3-oxo-4-phosphonooxybutyrate <=> 3-Amino-2-oxopropyl phosphate + CO2 (R07406, EC 1.1.1.262). Catalysed by 4-hydroxythreonine-4-phosphate dehydrogenase: pdxA.
6. 3-Amino-2-oxopropyl phosphate => Pyridoxine phosphate. 3-Amino-2-oxopropyl phosphate + 1-Deoxy-D-xylulose 5-phosphate <=> Pyridoxine phosphate + Orthophosphate + 2 H2O (R05838, EC 2.6.99.2). Catalysed by pyridoxine 5-phosphate synthase: pdxJ (SCH_2573).
7. Pyridoxine phosphate => Pyridoxal phosphate. Pyridoxine phosphate + Oxygen <=> Hydrogen peroxide + Pyridoxal phosphate (R00278, EC 1.4.3.5). Catalysed by pyridoxamine 5'-phosphate oxidase: pdxH (SCH_1466).

Further reactions:
* O-Phospho-4-hydroxy-L-threonine => 4-Hydroxy-L-threonine. O-Phospho-4-hydroxy-L-threonine + H2O <=> 4-Hydroxy-L-threonine + Orthophosphate (R05086, EC 4.2.3.1). Catalysed by threonine synthase: thrC (SCH_0004).
* Pyridoxal => Pyridoxal phosphate. ATP + Pyridoxal <=> ADP + Pyridoxal phosphate (R00174, EC 2.7.1.35). Catalysed by pyridoxine kinase: pdxY (SCH_1468), pdxK (SCH_2433).
* Pyridoxine <=> Pyridoxal. Pyridoxine + Oxygen <=> Pyridoxal + Hydrogen peroxide (R01711, EC 1.4.3.5). Catalysed by pyridoxamine 5'-phosphate oxidase: pdxH.
* Pyridoxine => Pyridoxine phosphate. ATP + Pyridoxine <=> ADP + Pyridoxine phosphate (R01909, EC 2.7.1.35). Catalysed by pyridoxine kinase: pdxY, pdxK.
* Pyridoxamine phosphate => Pyridoxal phosphate. Pyridoxamine phosphate + H2O + Oxygen <=> Pyridoxal phosphate + Ammonia + Hydrogen peroxide (R00277, EC 1.4.3.5). Catalysed by pyridoxamine 5'-phosphate oxidase: pdxH.
* Pyridoxamine <=> Pyridoxal. Pyridoxamine + H2O + Oxygen <=> Pyridoxal + Ammonia + Hydrogen peroxide (R01710, EC 1.4.3.5). Catalysed by pyridoxamine 5'-phosphate oxidase: pdxH.
* Pyridoxamine => Pyridoxamine phosphate. ATP + Pyridoxamine <=> ADP + Pyridoxamine phosphate (R02493, EC 2.7.1.35). Catalysed by pyridoxine kinase: pdxY, pdxK.

Name of this pathway: Vitamin B6 metabolism - Salmonella enterica subsp. enterica serovar Choleraesuis
KEGG pathway sec00750
Class: Metabolism > Metabolism of cofactors and vitamins

Modules complete in this genome:
* Pyridoxal phosphate biosynthesis, erythrose-4P => pyridoxal-P (M00124)
